Membrane Metabolism in an organism or community that the file does not name
Subsystem of A_putredinis (behzadk/ParaGEM), a genome-scale metabolic model of an organism or community that the file does not name. It holds 9 reactions.
The model file names no subsystems; reactions are grouped by the subsystem or pathway that their identifiers have in BiGG, VMH, KEGG or MetaCyc, so a group may be only a fragment of its pathway.

- 3 H+ + (S)-Methylmalonyl-CoA + 2 Nicotinamide adenine dinucleotide phosphate - reduced + Arachidic acid => CO2 + Coenzyme A + H2O + 2 Nicotinamide adenine dinucleotide phosphate + Methyl behenic acid in the cytosol. FASm220, no gene assigned.
- 3 H+ + (S)-Methylmalonyl-CoA + 2 Nicotinamide adenine dinucleotide phosphate - reduced + Methyl behenic acid => CO2 + Coenzyme A + H2O + 2 Nicotinamide adenine dinucleotide phosphate + Dimethyl lignoceric acid in the cytosol. FASm240, no gene assigned.
- 3 H+ + (S)-Methylmalonyl-CoA + 2 Nicotinamide adenine dinucleotide phosphate - reduced + Dimethyl lignoceric acid => CO2 + Coenzyme A + H2O + 2 Nicotinamide adenine dinucleotide phosphate + Tri-methyl hexacosanoate in the cytosol. FASm260, no gene assigned.
- 3 H+ + (S)-Methylmalonyl-CoA + 2 Nicotinamide adenine dinucleotide phosphate - reduced + Tri-methyl hexacosanoate => CO2 + Coenzyme A + H2O + 2 Nicotinamide adenine dinucleotide phosphate + Tetra-methyl octacosanoate in the cytosol. FASm280, no gene assigned.
- 2 H+ + 2 Tetra-methyl octacosanoate + Phthiocerol A => 2 H2O + Phthiocerol dimycocerosate A (Mtb) in the cytosol. PDIMAS, no gene assigned.
- 14 H+ + 2 Malonyl-CoA + 2 (S)-Methylmalonyl-CoA + 10 Nicotinamide adenine dinucleotide phosphate - reduced + Eicosanoyl-ACP (n-C20:0) => 2 CO2 + 4 Coenzyme A + 5 H2O + 10 Nicotinamide adenine dinucleotide phosphate + Phthiocerol precursor bound ACP in the cytosol. PREPTHS, no gene assigned.
- H2O + Phthiocerol precursor bound ACP => Acyl carrier protein + H+ + Phthiocerol precursor in the cytosol. PREPHACPH, no gene assigned.
- H+ + Phthiocerol precursor => CO2 + Phthiodolone in the cytosol. PHTHDLS, no gene assigned.
- S-Adenosyl-L-methionine + Nicotinamide adenine dinucleotide phosphate - reduced + Phthiodolone => S-Adenosyl-L-homocysteine + Nicotinamide adenine dinucleotide phosphate + Phthiocerol A in the cytosol. PHTHS, no gene assigned.